Miscellaneous in Salmonella enterica subsp enterica serovar Newport str Levine 1
Subsystem of AGORA2 Salmonella enterica subsp enterica serovar Newport str Levine 1, a genome-scale metabolic model of Salmonella enterica subsp enterica serovar Newport str Levine 1, version 2.01. It holds 18 reactions and 30 genes.

reaction | equation | compartment | EC | gene rule | PMID
AAPAT: ADP:alpha-D-aldose-1-phosphate adenylyltransferase | ADP + beta-L-Aldose 1-phosphate <-> ADP-aldose + hydrogenphosphate | cytosol | - | WP_001092256.1 | -
AMDH: Amide hydrolase | Amide + Water <-> R total + Ammonium | cytosol | - | SEENLE01_RS23095 or WP_000800208.1 | -
CSDPGS: cyclic 2,3-diphosphoglycerate synthase | 2,3-bisphosphonato-D-glycerate(5-) + ATP + proton <-> ADP + Cyclic 2,3-bisphospho-D-glycerate + hydrogenphosphate | cytosol | - | WP_001219244.1 or SEENLE01_RS04775 | -
H2CO3D: Carboxylic Acid Dissociation | Carbon dioxide + Water <-> proton + Bicarbonate | cytosol | 4.2.1.1 | SEENLE01_RS19710 or WP_000651591.1 | -
HMR_9492: Peptidylproline Cis-Trans-Isomerase | Peptidylproline-(Omega=0) <-> Peptidylproline-(Omega=180) | cytosol | 5.2.1.8 | WP_000969420.1 or WP_000861341.1 | -
HMR_9495: Histone Acetyltransferase | Histone-N6-Acetyl-L-Lysine + Coenzyme A <-> Histone-L-Lysine + Acetyl-CoA | cytosol | 2.3.1.48 | WP_000965732.1 | -
HMR_9520: S-Adenosyl-L-Methionine:tRNA Guanine N7-Methyltransferase; | tRNA-Containing-N7-Methylguanine + S-Adenosyl-L-homocysteine + proton <-> tRNA-Guanine + S-Adenosyl-L-methionine | cytosol | 2.1.1.33 | WP_000167562.1 | -
HMR_9549: S-Adenosyl-L-Methionine:2- (3-Carboxy-3-Aminopropyl)-L-Histidine Methyltransferase | Peptide-2-[3-Carboxy-3-(Methylammonio)Propyl]-L-Histidine + S-Adenosyl-L-homocysteine + proton <-> Peptide-2-(3-Carboxy-3-Aminopropyl)-L-Histidine + S-Adenosyl-L-methionine | cytosol | 2.1.1.98 | WP_000068738.1 | -
HMR_9522: Aminoacyl-tRNA Aminoacylhydrolase | N-Substituted-Aminoacyl-tRNA + Water -> N-Substituted-Amino-Acid + tRNA | cytosol | 3.1.1.29 | SEENLE01_RS23945 | -
OACL: 2-Oxo-acid carboxy-lyase | 2-Oxocarboxylate + proton <-> Aldehyde + Carbon dioxide | cytosol | - | SEENLE01_RS07255 | -
POHNADOR: primary_alcohol:NAD+ oxidoreductase | Primary alcohol + Nicotinamide adenine dinucleotide <-> Aldehyde + proton + Nicotinamide adenine dinucleotide - reduced | cytosol | - | WP_000152557.1 or WP_000864928.1 or SEENLE01_RS11815 or SEENLE01_RS15970 or SEENLE01_RS21310 or SEENLE01_RS10835 | -
OHNADOR: alcohol:NAD+ oxidoreductase | 2-Hydroxymethylnaphthalene + Nicotinamide adenine dinucleotide <-> 2-Naphthaldehyde + proton + Nicotinamide adenine dinucleotide - reduced | cytosol | - | SEENLE01_RS10835 or SEENLE01_RS15970 or SEENLE01_RS21310 or SEENLE01_RS11815 or WP_000864928.1 or WP_000152557.1 | -
OHOR: alcohol:NAD+ oxidoreductase | 1-Hydroxymethylnaphthalene + Nicotinamide adenine dinucleotide <-> 1-Naphthaldehyde + proton + Nicotinamide adenine dinucleotide - reduced | cytosol | - | WP_000864928.1 or WP_000152557.1 or SEENLE01_RS15970 or SEENLE01_RS21310 or SEENLE01_RS10835 or SEENLE01_RS11815 | -
OPMEPH: Orthophosphoric-monoester phosphohydrolase (alkaline optimum) | Water + Phosphate monoester <-> proton + alcohol + hydrogenphosphate | cytosol | - | WP_000217910.1 or WP_022630769.1 or WP_000985583.1 | -
PDT: NAD+:peptide-diphthamide N-(ADP-D-ribosyl)transferase | Nicotinamide adenine dinucleotide + Peptide diphthamide <-> proton + Nicotinamide + Peptide N-(ADP-D-ribosyl)diphthamide | cytosol | - | SEENLE01_RS20785 or WP_000477838.1 | -
PPH: [Acetyl-CoA carboxylase] phosphate phosphohydrolase | [Acetyl-CoA carboxylase] phosphate + Water <-> [Acetyl-CoA carboxylase] + proton + hydrogenphosphate | cytosol | - | WP_000482224.1 | -
PRDX: Peroxidase (Multiple Substrates) | Hydrogen peroxide + methanol -> formaldehyde + 2 Water | cytosol | 1.11.1.21, 1.11.1.6, 1.11.1.7 | (SEENLE01_RS13090 or WP_000019103.1 or SEENLE01_RS23160) or (SEENLE01_RS23160 or WP_000244731.1) | -
SOHOR: Secondary_alcohol:NAD+ oxidoreductase | Secondary alcohol + Nicotinamide adenine dinucleotide <-> proton + Ketone + Nicotinamide adenine dinucleotide - reduced | cytosol | - | SEENLE01_RS10835 or SEENLE01_RS15970 or SEENLE01_RS21310 or SEENLE01_RS11815 or WP_000864928.1 or WP_000152557.1 | -

Genes: WP_001092256.1, SEENLE01_RS23095, WP_000800208.1, WP_001219244.1, SEENLE01_RS04775, SEENLE01_RS19710, WP_000651591.1, WP_000969420.1, WP_000861341.1, WP_000965732.1, WP_000167562.1, SEENLE01_RS23945, WP_000068738.1, SEENLE01_RS07255, SEENLE01_RS10835, SEENLE01_RS15970, SEENLE01_RS21310, SEENLE01_RS11815, WP_000864928.1, WP_000152557.1, WP_000217910.1, WP_022630769.1, WP_000985583.1, SEENLE01_RS20785, WP_000477838.1, WP_000482224.1, SEENLE01_RS13090, WP_000019103.1, SEENLE01_RS23160, WP_000244731.1